A KEGG organism pathway
Organism: Aminobacter sp. Y103A (Prokaryotes > Bacteria > Alphaproteobacteria > Aminobacter) (part 2 of 3)
Projected from a reference pathway through KEGG orthologs, so not all of it need apply to this organism.

## Reaction sequence 17
Step 7: 2-Methoxy-6-all-trans-polyprenyl-1,4-benzoquinol <=> 5-Methoxy-2-methyl-3-(all-trans-polyprenyl)benzene-1,4-diol. S-Adenosyl-L-methionine + 2-Methoxy-6-all-trans-polyprenyl-1,4-benzoquinol <=> S-Adenosyl-L-homocysteine + 5-Methoxy-2-methyl-3-(all-trans-polyprenyl)benzene-1,4-diol (R09737, EC 2.1.1.201). Catalysed by demethylmenaquinone methyltransferase / 2-methoxy-6-polyprenyl-1,4-benzoquinol methylase: Amn_06090.
Step 8: 5-Methoxy-2-methyl-3-(all-trans-polyprenyl)benzene-1,4-diol <=> 3-Demethylubiquinol. 5-Methoxy-2-methyl-3-(all-trans-polyprenyl)benzene-1,4-diol + Reduced acceptor + Oxygen <=> 3-Demethylubiquinol + Acceptor + H2O (R12067, EC 1.14.99.60). Catalysed by 3-demethoxyubiquinol 3-hydroxylase: Amn_46200.
Step 9: 3-Demethylubiquinol <=> Ubiquinol. S-Adenosyl-L-methionine + 3-Demethylubiquinol <=> S-Adenosyl-L-homocysteine + Ubiquinol (R12657, EC 2.1.1.64). Catalysed by 2-polyprenyl-6-hydroxyphenyl methylase / 3-demethylubiquinone-9 3-methyltransferase: Amn_45540.

## Reaction sequence 18 (genes listed for only part of it)
Step 1: L-Glutamyl-tRNA(Glu) <=> (S)-4-Amino-5-oxopentanoate. Reaction R04109. No gene is listed for this step.
Step 2: (S)-4-Amino-5-oxopentanoate <=> 5-Aminolevulinate. Reaction R02272 (Amn_44210), as in step 3 of reaction sequence 12.
Step 3: 5-Aminolevulinate <=> Porphobilinogen. Reaction R00036 (Amn_23790), as in step 4 of reaction sequence 12.
Step 4: Porphobilinogen <=> Hydroxymethylbilane. Reaction R00084 (Amn_51940), as in step 5 of reaction sequence 12.
Step 5: Hydroxymethylbilane <=> Uroporphyrinogen III. Reaction R03165 (Amn_51930), as in step 6 of reaction sequence 12.
Step 6: Uroporphyrinogen III <=> Precorrin 2. 2 S-Adenosyl-L-methionine + Uroporphyrinogen III <=> 2 S-Adenosyl-L-homocysteine + Precorrin 2 (R03194, EC 2.1.1.107). Catalysed by uroporphyrin-III C-methyltransferase / precorrin-2 dehydrogenase / sirohydrochlorin ferrochelatase: Amn_04720; uroporphyrin-III C-methyltransferase: Amn_35180.
Step 7: Precorrin 2 <=> Sirohydrochlorin. Precorrin 2 + NAD+ <=> Sirohydrochlorin + NADH + H+ (R03947, EC 1.3.1.76). Catalysed by uroporphyrin-III C-methyltransferase / precorrin-2 dehydrogenase / sirohydrochlorin ferrochelatase: Amn_04720.
Step 8: Sirohydrochlorin <=> Siroheme. Siroheme + 2 H+ <=> Fe2+ + Sirohydrochlorin (R02864, EC 4.99.1.4). Catalysed by uroporphyrin-III C-methyltransferase / precorrin-2 dehydrogenase / sirohydrochlorin ferrochelatase: Amn_04720.

## Reaction sequence 19
Step 1: 3-Dehydroshikimate <=> 3,4-Dihydroxybenzoate. 3-Dehydroshikimate <=> 3,4-Dihydroxybenzoate + H2O (R01627, EC 4.2.1.118). Catalysed by 3-dehydroshikimate dehydratase: Amn_05640.
Step 2: 3,4-Dihydroxybenzoate => (3,4-Dihydroxybenzoyl)adenylate. ATP + 3,4-Dihydroxybenzoate <=> Diphosphate + (3,4-Dihydroxybenzoyl)adenylate (R12576, EC 6.2.1.62). Catalysed by 3,4-dihydroxybenzoate---[aryl-carrier protein] ligase: Amn_05660.
Step 3: (3,4-Dihydroxybenzoyl)adenylate => 3,4-Dihydroxybenzoyl-[aryl-carrier protein]. (3,4-Dihydroxybenzoyl)adenylate + Aryl-carrier protein <=> AMP + 3,4-Dihydroxybenzoyl-[aryl-carrier protein] (R12577, EC 6.2.1.62). Catalysed by 3,4-dihydroxybenzoate---[aryl-carrier protein] ligase: Amn_05660.
Step 4: New starting compound: Spermidine + Citrate => N-Citryl-spermidine. Spermidine + Citrate + ATP <=> N-Citryl-spermidine + AMP + Diphosphate (R12596, EC 6.3.2.-). Catalysed by spermidine-citrate ligase: Amn_05680.
Step 5: N-Citryl-spermidine => N8,N'8-Citryl-bis(spermidine). N-Citryl-spermidine + Spermidine + ATP <=> N8,N'8-Citryl-bis(spermidine) + AMP + Diphosphate (R12598, EC 6.3.2.-). Catalysed by 3,4-dihydroxybenzoyl-citryl-spermidine/N-citryl-spermidine--spermidine ligase: Amn_05670.
Step 6: N8,N'8-Citryl-bis(spermidine) => N1-(3,4-Dihydroxybenzoyl)-N8,N'8-citryl-bis(spermidine). N8,N'8-Citryl-bis(spermidine) + 3,4-Dihydroxybenzoyl-[aryl-carrier protein] <=> N1-(3,4-Dihydroxybenzoyl)-N8,N'8-citryl-bis(spermidine) + Aryl-carrier protein (R12600). Catalysed by petrobactin synthase: Amn_05650.
Step 7: From the product of step 4: N-Citryl-spermidine + 3,4-Dihydroxybenzoyl-[aryl-carrier protein] => N1-(3,4-Dihydroxybenzoyl)-N8-citryl spermidine. N-Citryl-spermidine + 3,4-Dihydroxybenzoyl-[aryl-carrier protein] <=> N1-(3,4-Dihydroxybenzoyl)-N8-citryl spermidine + Aryl-carrier protein (R12597). Catalysed by petrobactin synthase: Amn_05650.
Step 8: N1-(3,4-Dihydroxybenzoyl)-N8-citryl spermidine => N1-(3,4-Dihydroxybenzoyl)-N8,N'8-citryl-bis(spermidine). N1-(3,4-Dihydroxybenzoyl)-N8-citryl spermidine + Spermidine + ATP <=> N1-(3,4-Dihydroxybenzoyl)-N8,N'8-citryl-bis(spermidine) + AMP + Diphosphate (R12599, EC 6.3.2.-). Catalysed by 3,4-dihydroxybenzoyl-citryl-spermidine/N-citryl-spermidine--spermidine ligase: Amn_05670.
Step 9: N1-(3,4-Dihydroxybenzoyl)-N8,N'8-citryl-bis(spermidine) => Petrobactin. N1-(3,4-Dihydroxybenzoyl)-N8,N'8-citryl-bis(spermidine) + 3,4-Dihydroxybenzoyl-[aryl-carrier protein] <=> Petrobactin + Aryl-carrier protein (R12601). Catalysed by petrobactin synthase: Amn_05650.

## Reaction sequence 20 (genes listed for only part of it)
Step 1: Ammonia <=> L-Glutamine. ATP + L-Glutamate + Ammonia <=> ADP + Orthophosphate + L-Glutamine (R00253, EC 6.3.1.2). Catalysed by glutamine synthetase: Amn_14120, Amn_26870, Amn_26920, Amn_43640, Amn_44220.
Step 2: L-Glutamine <=> Carbamoyl phosphate. 2 ATP + L-Glutamine + HCO3- + H2O <=> 2 ADP + Orthophosphate + L-Glutamate + Carbamoyl phosphate (R00575, EC 6.3.5.5). Catalysed by carbamoyl-phosphate synthase large subunit: Amn_38890; carbamoyl-phosphate synthase small subunit: Amn_38690.
Step 3: Carbamoyl phosphate <=> L-Citrulline. Carbamoyl phosphate + L-Ornithine <=> Orthophosphate + L-Citrulline (R01398, EC 2.1.3.3). Catalysed by ornithine carbamoyltransferase: Amn_09250, Amn_32200.
Step 4: L-Citrulline <=> N-(L-Arginino)succinate. ATP + L-Citrulline + L-Aspartate <=> AMP + Diphosphate + N-(L-Arginino)succinate (R01954, EC 6.3.4.5). Catalysed by argininosuccinate synthase: Amn_53960.
Step 5: N-(L-Arginino)succinate <=> L-Arginine. N-(L-Arginino)succinate <=> Fumarate + L-Arginine (R01086, EC 4.3.2.1). Catalysed by argininosuccinate lyase: Amn_46060, Amn_pa02210.
Step 6: L-Arginine <=> CO2 + Ammonia. Reaction R13308. No gene is listed for this step.

## Reaction sequence 21
Step 1: Chorismate <=> Prephenate (R01715, EC 5.4.99.5). Catalysed by chorismate mutase: Amn_53890.
Step 2: Prephenate <=> Phenylpyruvate. Prephenate <=> Phenylpyruvate + H2O + CO2 (R01373, EC 4.2.1.51). Catalysed by prephenate dehydratase: Amn_07560.
Step 3: Phenylpyruvate <=> L-Phenylalanine. L-Phenylalanine + 2-Oxoglutarate <=> Phenylpyruvate + L-Glutamate (R00694, EC 2.6.1.1, 2.6.1.9). Catalysed by aspartate aminotransferase: Amn_01590, Amn_10690, Amn_39000, Amn_42800; aspartate aminotransferase: Amn_pa01570; histidinol-phosphate aminotransferase: Amn_09900, Amn_18040, Amn_46250, Amn_pa02810.

## Reaction sequence 22 (genes listed for only part of it)
Step 1: D-Glucose 1-phosphate <=> ADP-glucose. ATP + D-Glucose 1-phosphate <=> Diphosphate + ADP-glucose (R00948, EC 2.7.7.27). Catalysed by glucose-1-phosphate adenylyltransferase: Amn_17020.
Step 2: ADP-glucose <=> Amylose. ADP-glucose + Amylose <=> ADP + Amylose (R02421, EC 2.4.1.21). Catalysed by starch synthase: Amn_17030.
Step 3: Amylose <=> Starch (R02110, EC 2.4.1.18). Catalysed by 1,4-alpha-glucan branching enzyme: Amn_17010.
Step 4: Starch <=> Maltodextrin. Reaction R11261. No gene is listed for this step.
Step 5: Maltodextrin <=> 1-alpha-D-[(1->4)-alpha-D-Glucosyl](n-1)-alpha-D-glucopyranoside. Reaction R01824. No gene is listed for this step.
Step 6: 1-alpha-D-[(1->4)-alpha-D-Glucosyl](n-1)-alpha-D-glucopyranoside <=> alpha,alpha-Trehalose. Reaction R11256. No gene is listed for this step.

## Further reactions
* Geranylgeranyl diphosphate <=> Prephytoene diphosphate. 2 Geranylgeranyl diphosphate <=> Diphosphate + Prephytoene diphosphate (R02065, EC 2.5.1.32). Catalysed by 15-cis-phytoene synthase: Amn_30650.
* Prephytoene diphosphate <=> 15-cis-Phytoene. Prephytoene diphosphate <=> Diphosphate + 15-cis-Phytoene (R04218, EC 2.5.1.32). Catalysed by 15-cis-phytoene synthase: Amn_30650.
* Acetyl-CoA <=> Acetoacetyl-CoA. 2 Acetyl-CoA <=> CoA + Acetoacetyl-CoA (R00238, EC 2.3.1.9). Catalysed by acetyl-CoA C-acetyltransferase: Amn_09070, Amn_17200, Amn_27700, Amn_27980, Amn_48450, Amn_49870, Amn_pb02530.
* trans-Anhydromevalonate 5-phosphate <=> Isopentenyl phosphate. trans-Anhydromevalonate 5-phosphate <=> Isopentenyl phosphate + CO2 (R12895, EC 4.1.1.126). Catalysed by flavin prenyltransferase: Amn_14950.
* (5S,6S)-6-Amino-5-hydroxycyclohexa-1,3-diene-1-carboxylate <=> (1R,6S)-6-Amino-5-oxocyclohex-2-ene-1-carboxylate (R09707, EC 5.3.3.17). Catalysed by trans-2,3-dihydro-3-hydroxyanthranilate isomerase: Amn_35320.
* 5-Methylphenazine-1-carboxylate <=> Pyocyanine. 5-Methylphenazine-1-carboxylate + NADH + Oxygen <=> Pyocyanine + NAD+ + CO2 + H2O (R11346, EC 1.14.13.218). Catalysed by 5-methylphenazine-1-carboxylate 1-monooxygenase: Amn_03980.
* 2-Succinylbenzoyl-CoA <=> 1,4-Dihydroxy-2-naphthoyl-CoA. 2-Succinylbenzoyl-CoA <=> 1,4-Dihydroxy-2-naphthoyl-CoA + H2O (R07263, EC 4.1.3.36). Catalysed by naphthoate synthase: Amn_pb02430.
* Demethylmenaquinol <=> Menaquinol. Demethylmenaquinol + S-Adenosyl-L-methionine <=> Menaquinol + S-Adenosyl-L-homocysteine (R09736, EC 2.1.1.163). Catalysed by demethylmenaquinone methyltransferase / 2-methoxy-6-polyprenyl-1,4-benzoquinol methylase: Amn_06090.
* 3,4-Dihydroxy-L-phenylalanine <=> 4,5-seco-Dopa. 3,4-Dihydroxy-L-phenylalanine + Oxygen <=> 4,5-seco-Dopa (R08836, EC 1.13.11.-). Catalysed by 4,5-DOPA dioxygenase extradiol: Amn_25570.
* D-Fructose 6-phosphate <=> D-Mannose 6-phosphate. D-Mannose 6-phosphate <=> D-Fructose 6-phosphate (R00772, EC 5.3.1.8). Catalysed by mannose-1-phosphate guanylyltransferase / mannose-6-phosphate isomerase: Amn_10050.
* D-Mannose 6-phosphate <=> D-Mannose 1-phosphate (R01818, EC 5.4.2.8). Catalysed by phosphomannomutase: Amn_10040; phosphomannomutase / phosphoglucomutase: Amn_17130.
* D-Mannose 1-phosphate <=> GDP-mannose. GTP + D-Mannose 1-phosphate <=> Diphosphate + GDP-mannose (R00885, EC 2.7.7.13). Catalysed by mannose-1-phosphate guanylyltransferase / mannose-6-phosphate isomerase: Amn_10050.
* Glycine <=> 5-Aminolevulinate. Succinyl-CoA + Glycine <=> 5-Aminolevulinate + CoA + CO2 (R00830, EC 2.3.1.37). Catalysed by 5-aminolevulinate synthase: Amn_09440.
* Anthranilate <=> Anthraniloyl-CoA. ATP + Anthranilate + CoA <=> AMP + Diphosphate + Anthraniloyl-CoA (R00982, EC 6.2.1.32). Catalysed by 2-aminobenzoate-CoA ligase: Amn_pa02470.
* Anthraniloyl-CoA <=> 2-Methylquinolin-4-ol. Anthraniloyl-CoA + 2 Malonyl-CoA <=> 2-Methylquinolin-4-ol + 3 CO2 + 3 CoA (R12049, EC 2.3.1.-). Catalysed by acyl carrier protein: Amn_19390.
* Indoleglycerol phosphate <=> Indole. Indoleglycerol phosphate <=> Indole + D-Glyceraldehyde 3-phosphate (R02340, EC 4.2.1.20). Catalysed by tryptophan synthase alpha chain: Amn_00460; tryptophan synthase beta chain: Amn_00470.
* L-Methionine <=> S-Adenosyl-L-methionine. Orthophosphate + Diphosphate + S-Adenosyl-L-methionine <=> ATP + L-Methionine + H2O (R00177, EC 2.5.1.6). Catalysed by S-adenosylmethionine synthetase: Amn_06950, Amn_11670.
* 2-Heptyl-4(1H)-quinolone <=> 2-Heptyl-3-hydroxy-quinolone. 2-Heptyl-4(1H)-quinolone + NADH + H+ + Oxygen <=> 2-Heptyl-3-hydroxy-quinolone + NAD+ + H2O (R10467, EC 1.14.13.182). Catalysed by 2-heptyl-3-hydroxy-4(1H)-quinolone synthase: Amn_24830.
* Phosphoenolpyruvate <=> 3-Phosphonopyruvate (R00661, EC 5.4.2.9). Catalysed by phosphoenolpyruvate phosphomutase: Amn_10680.
* L-Tryptophan <=> Tryptamine. L-Tryptophan <=> Tryptamine + CO2 (R00685, EC 4.1.1.105, 4.1.1.28). Catalysed by aromatic-L-amino-acid/L-tryptophan decarboxylase: Amn_27340.
* 6-Deoxydihydrokalafungin <=> Dihydrokalafungin. 6-Deoxydihydrokalafungin + Oxygen <=> Dihydrokalafungin + H2O (R06696). Catalysed by C-6 monooxygenase: Amn_46410.
* 2-Hydroxy-5-methyl-1-naphthoate <=> 2,7-Dihydroxy-5-methyl-1-naphthoate. 2-Hydroxy-5-methyl-1-naphthoate + 2 Reduced ferredoxin + 2 H+ + Oxygen <=> 2,7-Dihydroxy-5-methyl-1-naphthoate + 2 Oxidized ferredoxin + H2O (R10796, EC 1.14.15.31). Catalysed by 2-hydroxy-5-methyl-1-naphthoate 7-hydroxylase: Amn_11760.
* L-Lysine <=> N6-Hydroxy-L-lysine. L-Lysine + Oxygen + NADPH + H+ <=> N6-Hydroxy-L-lysine + NADP+ + H2O (R00448, EC 1.14.13.59). Catalysed by lysine N6-hydroxylase: Amn_11140.
* L-Arogenate <=> L-Tyrosine. L-Arogenate + NAD+ <=> L-Tyrosine + CO2 + NADH + H+ (R00732, EC 1.3.1.43). Catalysed by cyclohexadieny/prephenate dehydrogenase: Amn_46240.
* L-Ornithine <=> D-Ornithine (R00672, EC 5.1.1.12). Catalysed by ornithine racemase: Amn_09470.
* L-Arogenate <=> L-Phenylalanine. L-Arogenate <=> L-Phenylalanine + H2O + CO2 (R00691, EC 4.2.1.51). Catalysed by prephenate dehydratase: Amn_07560.
* L-Glutamate + L-Cysteine => gamma-L-Glutamyl-L-cysteine. ATP + L-Glutamate + L-Cysteine <=> ADP + Orthophosphate + gamma-L-Glutamyl-L-cysteine (R00894, EC 6.3.2.2). Catalysed by glutamate---cysteine ligase: Amn_14430.
* trans,trans-Farnesyl diphosphate <=> di-trans,poly-cis-Undecaprenyl diphosphate. trans,trans-Farnesyl diphosphate + 8 Isopentenyl diphosphate <=> di-trans,poly-cis-Undecaprenyl diphosphate + 8 Diphosphate (R06447, EC 2.5.1.31). Catalysed by undecaprenyl diphosphate synthase: Amn_26330.
* trans,trans-Farnesyl diphosphate <=> all-trans-Octaprenyl diphosphate. trans,trans-Farnesyl diphosphate + 5 Isopentenyl diphosphate <=> all-trans-Octaprenyl diphosphate + 5 Diphosphate (R09248, EC 2.5.1.90). Catalysed by octaprenyl-diphosphate synthase: Amn_15750.
* Acyl-carrier protein + Malonyl-CoA <=> Malonyl-[acyl-carrier protein]. Malonyl-CoA + Acyl-carrier protein <=> CoA + Malonyl-[acyl-carrier protein] (R01626, EC 2.3.1.39). Catalysed by [acyl-carrier-protein] S-malonyltransferase: Amn_19370.
* Acetyl-CoA <=> Malonyl-CoA. ATP + Acetyl-CoA + HCO3- <=> ADP + Orthophosphate + Malonyl-CoA (R00742, EC 6.4.1.2). Catalysed by acetyl-CoA carboxylase, biotin carboxylase subunit: Amn_31330; acetyl-CoA carboxylase carboxyl transferase subunit alpha: Amn_46600; acetyl-CoA carboxylase carboxyl transferase subunit beta: Amn_00450; acetyl-CoA carboxylase biotin carboxyl carrier protein: Amn_31320.
* Acetaldehyde <=> Acetate. Acetaldehyde + NAD+ + H2O <=> Acetate + NADH + H+ (R00710, EC 1.2.1.3). Catalysed by aldehyde dehydrogenase (NAD+): Amn_03370, Amn_08120, Amn_23220, Amn_44640.
* Acetate <=> Acetyl-CoA. ATP + Acetate + CoA <=> AMP + Diphosphate + Acetyl-CoA (R00235, EC 6.2.1.1). Catalysed by acetyl-CoA synthetase: Amn_45800, Amn_50780, Amn_pb00790.
* Acetaldehyde <=> Acetate. Acetaldehyde + NADP+ + H2O <=> Acetate + NADPH + H+ (R00711, EC 1.2.1.-). Catalysed by aldehyde dehydrogenase: Amn_51460.
* Malonyl-CoA <=> Dodecanoyl-[acyl-carrier protein]. Malonyl-CoA + Acetyl-CoA <=> Dodecanoyl-[acyl-carrier protein] (R11671). Catalysed by 3-oxoacyl-[acyl-carrier protein] reductase: Amn_14030, Amn_19380, Amn_25720, Amn_26950, Amn_28130, Amn_38030, Amn_pb01210; enoyl-[acyl-carrier protein] reductase I: Amn_07150, Amn_15940; [acyl-carrier-protein] S-malonyltransferase: Amn_19370.
* 4-Hydroxybenzoyl-CoA <=> 4-Hydroxybenzoate. 4-Hydroxybenzoyl-CoA + H2O <=> 4-Hydroxybenzoate + CoA (R01301, EC 3.1.2.23). Catalysed by 4-hydroxybenzoyl-CoA thioesterase: Amn_pa02270.
* L-Aspartate <=> Oxaloacetate. L-Aspartate + 2-Oxoglutarate <=> Oxaloacetate + L-Glutamate (R00355, EC 2.6.1.1). Catalysed by aspartate aminotransferase: Amn_01590, Amn_10690, Amn_39000, Amn_42800; aspartate aminotransferase: Amn_pa01570.
* Oxaloacetate <=> Phosphoenolpyruvate. ATP + Oxaloacetate <=> ADP + Phosphoenolpyruvate + CO2 (R00341, EC 4.1.1.49). Catalysed by phosphoenolpyruvate carboxykinase (ATP): Amn_00310.
* Pyruvate <=> Phosphoenolpyruvate. ATP + Pyruvate <=> ADP + Phosphoenolpyruvate (R00200, EC 2.7.1.40). Catalysed by pyruvate kinase: Amn_48780.
* Pyruvate <=> Acetyl-CoA. Pyruvate + CoA + NAD+ <=> Acetyl-CoA + CO2 + NADH + H+ (R00209, EC 1.2.1.104). Catalysed by pyruvate dehydrogenase E1 component subunit alpha: Amn_26610; pyruvate dehydrogenase E1 component subunit beta: Amn_26620; pyruvate dehydrogenase E1 component: Amn_pb00690; dihydrolipoyl dehydrogenase: Amn_26660, Amn_38150, Amn_46680, Amn_52500, Amn_pb00710; pyruvate dehydrogenase E2 component (dihydrolipoyllysine-residue acetyltransferase): Amn_26630, Amn_pb00700.
* Pyruvate <=> Acetyl-CoA. 2 Reduced ferredoxin + Acetyl-CoA + CO2 + 2 H+ <=> 2 Oxidized ferredoxin + Pyruvate + CoA (R01196, EC 1.2.7.11). Catalysed by 2-oxoglutarate/2-oxoacid ferredoxin oxidoreductase subunit alpha: Amn_pa03770; 2-oxoglutarate/2-oxoacid ferredoxin oxidoreductase subunit beta: Amn_pa03760.
* 4-Coumarate <=> 4-Hydroxystyrene. 4-Coumarate <=> 4-Hydroxystyrene + CO2 (R02952, EC 4.1.1.102). Catalysed by flavin prenyltransferase: Amn_14950.
* Sinapyl alcohol <=> Syringyl lignin (R03919, EC 1.11.1.21). Catalysed by catalase-peroxidase: Amn_14700.
* 3,4-Dihydroxy-L-phenylalanine <=> Dopamine. 3,4-Dihydroxy-L-phenylalanine <=> Dopamine + CO2 (R02080, EC 4.1.1.28). Catalysed by aromatic-L-amino-acid/L-tryptophan decarboxylase: Amn_27340.
* Dopamine <=> 3,4-Dihydroxyphenylacetaldehyde. Dopamine + H2O + Oxygen <=> 3,4-Dihydroxyphenylacetaldehyde + Ammonia + Hydrogen peroxide (R04300, EC 1.4.3.4). Catalysed by monoamine oxidase: Amn_33700, Amn_53930.
* L-Tyrosine <=> 3-(4-Hydroxyphenyl)pyruvate. L-Tyrosine + 2-Oxoglutarate <=> 3-(4-Hydroxyphenyl)pyruvate + L-Glutamate (R00734, EC 2.6.1.1, 2.6.1.9). Catalysed by aspartate aminotransferase: Amn_01590, Amn_10690, Amn_39000, Amn_42800; aspartate aminotransferase: Amn_pa01570; histidinol-phosphate aminotransferase: Amn_09900, Amn_18040, Amn_46250, Amn_pa02810.
* L-Tyrosine <=> Tyramine. L-Tyrosine <=> Tyramine + CO2 (R00736, EC 4.1.1.28). Catalysed by aromatic-L-amino-acid/L-tryptophan decarboxylase: Amn_27340.
* Coniferyl alcohol <=> Guaiacyl lignin (R02596, EC 1.11.1.21). Catalysed by catalase-peroxidase: Amn_14700.
* 4-Coumaryl alcohol <=> p-Hydroxyphenyl lignin (R04007, EC 1.11.1.21). Catalysed by catalase-peroxidase: Amn_14700.
* Dimethylallyl diphosphate <=> tRNA containing 6-isopentenyladenosine. Dimethylallyl diphosphate + tRNA adenine <=> Diphosphate + tRNA containing 6-isopentenyladenosine (R01122, EC 2.5.1.75). Catalysed by tRNA dimethylallyltransferase: Amn_35720.
* Dimethylallyl diphosphate <=> 1-Hydroxy-2-methyl-2-butenyl 4-diphosphate. Dimethylallyl diphosphate + 2 Oxidized ferredoxin + H2O <=> 1-Hydroxy-2-methyl-2-butenyl 4-diphosphate + 2 Reduced ferredoxin + 2 H+ (R08210, EC 1.17.7.4). Catalysed by 4-hydroxy-3-methylbut-2-en-1-yl diphosphate reductase: Amn_16250.
* Menaquinone <=> Menaquinol. Menaquinone + H+ + NADH <=> Menaquinol + NAD+ (R02964, EC 1.6.5.2). Catalysed by NAD(P)H dehydrogenase (quinone): Amn_18330; NAD(P)H dehydrogenase (quinone): Amn_02370, Amn_31740, Amn_pb00500.
* Phenazine-1-carboxylate <=> 1-Hydroxyphenazine. Phenazine-1-carboxylate + NADH + Oxygen + H+ <=> 1-Hydroxyphenazine + NAD+ + CO2 + H2O (R11578, EC 1.14.13.218). Catalysed by 5-methylphenazine-1-carboxylate 1-monooxygenase: Amn_03980.
* Phylloquinol <=> Phylloquinone. Phylloquinone + NADH + H+ <=> Phylloquinol + NAD+ (R03816, EC 1.6.5.2). Catalysed by NAD(P)H dehydrogenase (quinone): Amn_18330; NAD(P)H dehydrogenase (quinone): Amn_02370, Amn_31740, Amn_pb00500.
* Diacetyl <=> (S)-Acetoin. Diacetyl + NADH + H+ <=> (S)-Acetoin + NAD+ (R09078, EC 1.1.1.304). Catalysed by meso-butanediol dehydrogenase / (S,S)-butanediol dehydrogenase / diacetyl reductase: Amn_28060.
* L-Valine <=> 3-Methyl-2-oxobutanoic acid. L-Valine + H2O + NAD+ <=> 3-Methyl-2-oxobutanoic acid + Ammonia + NADH + H+ (R01434, EC 1.4.1.9). Catalysed by leucine dehydrogenase: Amn_52190.
* L-Isoleucine <=> (S)-3-Methyl-2-oxopentanoic acid. L-Isoleucine + NAD+ + H2O <=> (S)-3-Methyl-2-oxopentanoic acid + Ammonia + NADH + H+ (R02196, EC 1.4.1.9). Catalysed by leucine dehydrogenase: Amn_52190.
* 2-Oxoglutarate <=> Succinyl-CoA. 2 Reduced ferredoxin + Succinyl-CoA + CO2 + 2 H+ <=> 2 Oxidized ferredoxin + 2-Oxoglutarate + CoA (R01197, EC 1.2.7.11, 1.2.7.3). Catalysed by 2-oxoglutarate/2-oxoacid ferredoxin oxidoreductase subunit alpha: Amn_pa03770; 2-oxoglutarate/2-oxoacid ferredoxin oxidoreductase subunit beta: Amn_pa03760; 2-oxoglutarate ferredoxin oxidoreductase subunit delta: Amn_pa03780; 2-oxoglutarate ferredoxin oxidoreductase subunit gamma: Amn_pa03790.
* 2-Oxoglutarate <=> Succinyl-CoA. 2-Oxoglutarate + CoA + NAD+ <=> Succinyl-CoA + CO2 + NADH + H+ (R08549, EC 1.2.1.105). Catalysed by 2-oxoglutarate dehydrogenase E1 component: Amn_52570; dihydrolipoyl dehydrogenase: Amn_26660, Amn_38150, Amn_46680, Amn_52500, Amn_pb00710; 2-oxoglutarate dehydrogenase E2 component (dihydrolipoamide succinyltransferase): Amn_52560.
* L-Glutamate <=> 2-Oxoglutarate. 2 L-Glutamate + NADP+ <=> L-Glutamine + 2-Oxoglutarate + NADPH + H+ (R00114, EC 1.4.1.13). Catalysed by glutamate synthase (NADPH) large chain: Amn_43160; glutamate synthase (NADPH) small chain: Amn_43150.
* L-Glutamate <=> L-Glutamyl 5-phosphate. ATP + L-Glutamate <=> ADP + L-Glutamyl 5-phosphate (R00239, EC 2.7.2.11). Catalysed by glutamate 5-kinase: Amn_50430.
* L-Glutamate <=> N-Acetyl-L-glutamate. Acetyl-CoA + L-Glutamate <=> CoA + N-Acetyl-L-glutamate (R00259, EC 2.3.1.1). Catalysed by glutamate N-acetyltransferase / amino-acid N-acetyltransferase: Amn_45700.
* N-Acetyl-L-glutamate <=> N-Acetyl-L-glutamate 5-phosphate. ATP + N-Acetyl-L-glutamate <=> ADP + N-Acetyl-L-glutamate 5-phosphate (R02649, EC 2.7.2.8). Catalysed by acetylglutamate kinase: Amn_07970.
* L-Glutamate + L-Aspartate 4-semialdehyde <=> 2-Oxoglutarate + L-2,4-Diaminobutanoate (R06977, EC 2.6.1.76). Catalysed by diaminobutyrate-2-oxoglutarate transaminase: Amn_pa02040.
* Uroporphyrinogen I <=> Coproporphyrinogen I. Uroporphyrinogen I <=> Coproporphyrinogen I + 4 CO2 (R04972, EC 4.1.1.37). Catalysed by uroporphyrinogen decarboxylase: Amn_54260.
* Heme <=> Heme O. Heme + H2O + trans,trans-Farnesyl diphosphate <=> Heme O + Diphosphate (R07411, EC 2.5.1.141). Catalysed by heme o synthase: Amn_16170.
* Heme O <=> Heme A. Heme O + H2O + 2 Acceptor <=> Heme A + 2 Reduced acceptor (R07412, EC 1.17.99.9). Catalysed by heme a synthase: Amn_24420.
* Heme <=> Biliverdin-IX-delta. Heme + 3 Reduced acceptor + 3 Oxygen <=> Biliverdin-IX-delta + CO + Fe2+ + 3 Acceptor + 3 H2O (R11816, EC 1.14.99.58). Catalysed by heme oxygenase (biliverdin-IX-beta and delta-forming): Amn_41130.
* 3-Phospho-D-glycerate <=> 3-Phospho-D-glyceroyl phosphate. ATP + 3-Phospho-D-glycerate <=> ADP + 3-Phospho-D-glyceroyl phosphate (R01512, EC 2.7.2.3). Catalysed by phosphoglycerate kinase: Amn_47930.
* 3-Phospho-D-glycerate <=> 3-Phosphonooxypyruvate. 3-Phospho-D-glycerate + NAD+ <=> 3-Phosphonooxypyruvate + NADH + H+ (R01513, EC 1.1.1.95). Catalysed by D-3-phosphoglycerate dehydrogenase / 2-oxoglutarate reductase: Amn_49650.
* L-Serine <=> Pyruvate. L-Serine <=> Pyruvate + Ammonia (R00220, EC 4.3.1.17, 4.3.1.19). Catalysed by L-serine dehydratase: Amn_26090, Amn_38190; threonine dehydratase: Amn_31610, Amn_pa02350; L-serine/L-threonine ammonia-lyase: Amn_39090.
* L-Serine <=> O-Phospho-L-serine. O-Phospho-L-serine + H2O <=> L-Serine + Orthophosphate (R00582, EC 3.1.3.3). Catalysed by phosphoserine phosphatase: Amn_35730.
* O-Phospho-L-serine <=> 3-Phosphonooxypyruvate. O-Phospho-L-serine + 2-Oxoglutarate <=> 3-Phosphonooxypyruvate + L-Glutamate (R04173, EC 2.6.1.52). Catalysed by phosphoserine aminotransferase: Amn_49640.
* L-Serine <=> L-Cysteine. L-Serine + Hydrogen sulfide <=> L-Cysteine + H2O (R00891, EC 4.2.1.22). Catalysed by cystathionine beta-synthase: Amn_02410.
* L-Serine <=> L-Cystathionine. L-Serine + L-Homocysteine <=> L-Cystathionine + H2O (R01290, EC 4.2.1.22). Catalysed by cystathionine beta-synthase: Amn_02410.
* L-Cystathionine <=> L-Cysteine. L-Cystathionine + H2O <=> L-Cysteine + Ammonia + 2-Oxobutanoate (R01001, EC 4.4.1.1). Catalysed by cystathionine gamma-lyase: Amn_02400, Amn_36380.
* L-Cystathionine <=> L-Homocysteine. L-Cystathionine + H2O <=> L-Homocysteine + Ammonia + Pyruvate (R01286, EC 4.4.1.13). Catalysed by cysteine-S-conjugate beta-lyase: Amn_21940; cysteine-S-conjugate beta-lyase: Amn_19870.
* L-Homocysteine <=> L-Methionine. 5-Methyltetrahydrofolate + L-Homocysteine <=> Tetrahydrofolate + L-Methionine (R00946, EC 2.1.1.13). Catalysed by 5-methyltetrahydrofolate--homocysteine methyltransferase: Amn_05570, Amn_33990, Amn_34210.
* 2-(2'-Methylthio)ethylmalic acid <=> 3-(2'-Methylthio)ethylmalic acid (R08620, EC 4.2.1.170). Catalysed by 3-isopropylmalate/(R)-2-methylmalate dehydratase large subunit: Amn_52300.
* 2-Oxo-5-methylthiopentanoic acid <=> Homomethionine. 2-Oxo-5-methylthiopentanoic acid + L-Amino acid <=> Homomethionine + 2-Oxo acid (R08622, EC 2.6.1.-). Catalysed by branched-chain amino acid aminotransferase: Amn_17310, Amn_40010.
* L-Homocysteine <=> L-Methionine. 5-Methyltetrahydropteroyltri-L-glutamate + L-Homocysteine <=> Tetrahydropteroyltri-L-glutamate + L-Methionine (R04405, EC 2.1.1.14). Catalysed by 5-methyltetrahydropteroyltriglutamate--homocysteine methyltransferase: Amn_11740.
* D-Glycerate <=> 2-Phospho-D-glycerate. D-Glycerate + ATP <=> 2-Phospho-D-glycerate + ADP (R08572, EC 2.7.1.165). Catalysed by glycerate 2-kinase: Amn_44250, Amn_pa02910.
* 2-Phospho-D-glycerate <=> Phosphoenolpyruvate. 2-Phospho-D-glycerate <=> Phosphoenolpyruvate + H2O (R00658, EC 4.2.1.11). Catalysed by enolase 1/2/3: Amn_26590.
* 2-Phospho-D-glycerate <=> 3-Phospho-D-glycerate (R01518, EC 5.4.2.11). Catalysed by 2,3-bisphosphoglycerate-dependent phosphoglycerate mutase: Amn_01000.
* Ammonia <=> Carbamoyl phosphate. ATP + Ammonia + HCO3- <=> ADP + Carbamoyl phosphate + H2O (R00150, EC 2.7.2.2). Catalysed by carbamate kinase: Amn_32210, Amn_32300.
* Ammonia <=> L-Glutamine. L-Glutamine + H2O <=> L-Glutamate + Ammonia (R00256, EC 3.5.1.2, 6.3.5.5). Catalysed by glutaminase: Amn_31230; carbamoyl-phosphate synthase large subunit: Amn_38890; carbamoyl-phosphate synthase small subunit: Amn_38690; phosphoribosylformylglycinamidine synthase subunit PurQ / glutaminase: Amn_25490.
* L-Proline <=> (S)-1-Pyrroline-5-carboxylate. L-Proline + NAD+ <=> (S)-1-Pyrroline-5-carboxylate + NADH + H+ (R01248, EC 1.5.1.2). Catalysed by pyrroline-5-carboxylate reductase: Amn_13850.
* L-Proline <=> (S)-1-Pyrroline-5-carboxylate. L-Proline + NADP+ <=> (S)-1-Pyrroline-5-carboxylate + NADPH + H+ (R01251, EC 1.5.1.2). Catalysed by pyrroline-5-carboxylate reductase: Amn_13850.
* L-Proline <=> (S)-1-Pyrroline-5-carboxylate. L-Proline + Quinone <=> (S)-1-Pyrroline-5-carboxylate + Hydroquinone (R01253, EC 1.5.5.2). Catalysed by RHH-type transcriptional regulator, proline utilization regulon repressor / proline dehydrogenase / delta 1-pyrroline-5-carboxylate dehydrogenase: Amn_33540.
* ATP + Glycerol <=> ADP + sn-Glycerol 3-phosphate (R00847, EC 2.7.1.30). Catalysed by glycerol kinase: Amn_22840.
* ATP + Glycerone <=> ADP + Glycerone phosphate (R01011, EC 2.7.1.29). Catalysed by glycerone kinase: Amn_30410.
* Links 1-Acylglycerol and Glycerol. 1-Acylglycerol + H2O <=> Glycerol + Fatty acid (R01351, EC 3.1.1.23). Catalysed by acylglycerol lipase: Amn_32460.
* Links D-Glyceraldehyde and D-Glycerate. D-Glyceraldehyde + NAD+ + H2O <=> D-Glycerate + NADH + H+ (R01752, EC 1.2.1.3). Catalysed by aldehyde dehydrogenase (NAD+): Amn_03370, Amn_08120, Amn_23220, Amn_44640.

This pathway is Biosynthesis of secondary metabolites - Aminobacter sp. Y103A.
KEGG pathway amis01110
